AGORA2 Escherichia coli MS 45 1: Butanoate metabolism
Organism: Escherichia coli MS 45 1
11 reactions and 13 genes.

reaction | equation | compartment | EC | gene rule | PMID
2-hydroxyglutarate dehydrogenase | 2-Oxoglutarate + H+ + NADH <=> 2-hydroxyglutarate + NAD+ | cytosol | 1.1.99.2 | WP_001305290.1 | -
Acetyl-CoA:acetoacetyl-CoA transferase, reversible | Acetoacetyl-CoA + Acetate <=> Acetoacetate + Acetyl-CoA | cytosol | 2.8.3.8 | (HMPREF9531_RS11135 or HMPREF9531_RS02965 or HMPREF9531_RS00410) and (HMPREF9531_RS02965 or HMPREF9531_RS00410 or HMPREF9531_RS11130) | -
(R)-3-Hydroxybutanoate:NAD+ oxidoreductase | (R)-3-hydroxybutyrate + NAD+ <=> Acetoacetate + H+ + NADH | cytosol | 1.1.1.30 | HMPREF9531_RS17005 | -
Acetyl-CoA:butyrate-CoA transferase, reversible | Acetate + Butanoyl-CoA <=> Acetyl-CoA + Butyrate | cytosol | 2.8.3.8 | (HMPREF9531_RS00410 or HMPREF9531_RS11135 or HMPREF9531_RS02965) and (HMPREF9531_RS02965 or HMPREF9531_RS11130 or HMPREF9531_RS00410) | -
glutaryl-CoA dehydrogenase | FAD + glutaryl-CoA(5-) + H+ => crotonoyl-CoA(4-) + CO2 + FADH2 | cytosol | 1.3.8.6 | - | -
acyl-CoA dehydrogenase (butanoyl-CoA) | crotonoyl-CoA(4-) + H+ + NADH <=> Butanoyl-CoA + NAD+ | cytosol | 1.3.8.1 | HMPREF9531_RS16425 | -
malate decarboxylating oxidoreductase (decarboxylating) | D-Malate + NAD+ => CO2 + NADH + Pyruvate | cytosol | 1.1.1.83 | HMPREF9531_RS00930 and HMPREF9531_RS00930 | -
acetoacetyl-CoA reductase reversible | Acetoacetyl-CoA + H+ + NADPH => (S)-3-hydroxybutanoyl-CoA(4-) + NADP+ | cytosol | - | WP_000982270.1 or WP_000982270.1 | -
(S)-3-Hydroxybutanoyl-coa[c] 3-epimerase | (S)-3-hydroxybutanoyl-CoA(4-) <=> (R)-3-hydroxybutanoyl-CoA(4-) | cytosol | 5.1.2.3 | (HMPREF9531_RS08630 or HMPREF9531_RS10570) or (HMPREF9531_RS08630 or HMPREF9531_RS10570) | -
succinate-semialdehyde dehydrogenase (NAD), reversible | H2O + NAD+ + Succinic semialdehyde <=> 2 H+ + NADH + Succinate | cytosol | 1.2.1.16, 1.2.1.24 | HMPREF9531_RS05420 | -
succinate-semialdehyde dehydrogenase (NADP), reversible | H2O + NADP+ + Succinic semialdehyde <=> 2 H+ + NADPH + Succinate | cytosol | 1.2.1.16 | HMPREF9531_RS07930 | -